Ubiquinone and other terpenoid-quinone biosynthesis in Streptococcus equi subsp. equi 4047
Subsystem of AGORA 1.03 Streptococcus equi subsp. equi 4047, a genome-scale metabolic model of Streptococcus equi subsp. equi 4047. It holds 10 reactions and 1 gene.

1. S-adenosylmethione:2-demthylmenaquinole methyltransferase (menaquinone 8), EC 2.1.1.163
   2-Demethylmenaquinol 8 + S-Adenosyl-L-methionine => S-Adenosyl-L-homocysteine + H+ + Menaquinol 8  (cytosol)
   Genes: 148942.4.peg.982

2. Chorismate pyruvate lyase, EC 4.1.3.40
   chorismate => 4-hydroxybenzoate + pyruvate  (cytosol)
   Genes: unknown gene

3. Hydroxybenzoate octaprenyltransferase, EC 2.5.1.39
   4-hydroxybenzoate + all-trans-Octaprenyl diphosphate => 3-Octaprenyl-4-hydroxybenzoate + Diphosphate  (cytosol)
   Genes: unknown gene

4. Octaprenyl-hydroxybenzoate decarboxylase, EC 4.1.1.98
   3-Octaprenyl-4-hydroxybenzoate + H+ => 2-Octaprenylphenol + CO2  (cytosol)
   Genes: unknown gene

5. 2-Octaprenylphenol hydroxylase (anaerobic)
   2-Octaprenylphenol + 2 ATP + 3 H2O + NAD+ => 2-Octaprenyl-6-hydroxyphenol + 2 ADP + 3 H+ + NADH + 2 phosphate  (cytosol)

6. 2-octaprenyl-6-hydroxyphenol methylase, EC 2.1.1.222
   2-Octaprenyl-6-hydroxyphenol + S-Adenosyl-L-methionine => 2-Octaprenyl-6-methoxyphenol + S-Adenosyl-L-homocysteine + H+  (cytosol)
   Genes: unknown gene

7. 2-octaprenyl-6-methoxyphenol hydroxylase (anaerobic)
   2-Octaprenyl-6-methoxyphenol + 2 ATP + 3 H2O + NAD+ => 2-Octaprenyl-6-methoxy-1,4-benzoquinol + 2 ADP + 3 H+ + NADH + 2 phosphate  (cytosol)

8. 2-Octaprenyl-6-methoxy-benzoquinol methylase, EC 2.1.1.201
   2-Octaprenyl-6-methoxy-1,4-benzoquinol + S-Adenosyl-L-methionine => 2-Octaprenyl-3-methyl-6-methoxy- 1,4-benzoquinol + S-Adenosyl-L-homocysteine + H+  (cytosol)
   Genes: 148942.4.peg.982

9. 2-Octaprenyl-3-methyl-6-methoxy-1,4-benzoquinol hydroxylase (anaerobic)
   2-Octaprenyl-3-methyl-6-methoxy- 1,4-benzoquinol + 2 ATP + 3 H2O + NAD+ => 2-Octaprenyl-3-methyl-5-hydroxy-6-methoxy-1,4-benzoquinol + 2 ADP + 3 H+ + NADH + 2 phosphate  (cytosol)

10. 3-Dimethylubiquinonol 3-methyltransferase, EC 2.1.1.64
   2-Octaprenyl-3-methyl-5-hydroxy-6-methoxy-1,4-benzoquinol + S-Adenosyl-L-methionine => S-Adenosyl-L-homocysteine + H+ + Ubiquinol-8  (cytosol)